methylerythritol phosphate pathway I in an organism or community that the file does not name
Subsystem of GCA_001077535.2 (dienerlab/2026_strain_course), a genome-scale metabolic model of an organism or community that the file does not name. It holds 14 reactions and 9 genes.

reaction | equation | compartment | EC | gene rule | PMID
rxn03907_c0: CTP: 2-C-Methyl-D-erythritol 4-phosphate cytidylyltransferase | CTP + 2-C-methyl-D-erythritol4-phosphate <-> PPi + 4--cytidine5-diphospho-2-C-methyl-D-erythritol | cytosol | 2.7.7.60 | CP011968_1_50 | -
rxn03908_c0: ATP:4-(Cytidine 5'-diphospho)-2-C-methyl-D-erythritol 2-phosphotransferase | ATP + 4--cytidine5-diphospho-2-C-methyl-D-erythritol -> H+ + ADP + 2-phospho-4--cytidine5-diphospho-2-C-methyl-D-erythritol | cytosol | 2.7.1.148 | CP011968_1_3492 | -
rxn03910_c0: 2-Phospho-4-(cytidine 5'-diphospho)-2-C-methyl-D-erythritol CMP-lyase (cyclizing) | 2-phospho-4--cytidine5-diphospho-2-C-methyl-D-erythritol -> CMP + 2-C-methyl-D-erythritol2-4-cyclodiphosphate | cytosol | 4.6.1.12 | CP011968_1_51 | -
rxn05293_c0: 2C-methyl-D-erythritol 2,4 cyclodiphosphate dehydratase | H+ + NADH + 2-C-methyl-D-erythritol2-4-cyclodiphosphate -> H2O + NAD + 1-Hydroxy-2-methyl-2-butenyl 4-diphosphate | cytosol | 1.17.7.3 | CP011968_1_2073 | -
rxn04113_c0: isopentenyl-diphosphate:NAD(P)+ oxidoreductase | H+ + NADPH + 1-Hydroxy-2-methyl-2-butenyl 4-diphosphate -> H2O + NADP + Isopentenyldiphosphate | cytosol | 1.17.7.4 | CP011968_1_1803 | -
rxn00830_c0: Isopentenyl-diphosphate delta3-delta2-isomerase | Isopentenyldiphosphate <-> DMAPP | cytosol | 5.3.3.2 | - | -
rxn08352_c0: 1-hydroxy-2-methyl-2-(E)-butenyl 4-diphosphate reductase (dmpp) | H2O + NAD + DMAPP -> H+ + NADH + 1-Hydroxy-2-methyl-2-butenyl 4-diphosphate | cytosol | 1.17.7.4 | CP011968_1_1803 | -
rxn04996_c0: dimethyallyl diphosphate:NADP+ oxidoreductase | H+ + NADPH + 1-Hydroxy-2-methyl-2-butenyl 4-diphosphate -> H2O + NADP + DMAPP | cytosol | 1.17.7.4 | CP011968_1_1803 | -
rxn08756_c0: isopentenyl-diphosphate:NAD+ oxidoreductase | H+ + NADH + 1-Hydroxy-2-methyl-2-butenyl 4-diphosphate -> H2O + NAD + Isopentenyldiphosphate | cytosol | 1.17.7.4 | CP011968_1_1803 | -
rxn26477_c0: (E)-4-hydroxy-3-methylbut-2-enyl-diphosphate synthase | 2 H+ + 2-C-methyl-D-erythritol2-4-cyclodiphosphate + 2 Reducedferredoxin -> H2O + 1-Hydroxy-2-methyl-2-butenyl 4-diphosphate + 2 Oxidizedferredoxin | cytosol | 1.17.7.3 | CP011968_1_2073 | -
rxn03909_c0: 1-Deoxy-D-xylulose-5-phosphate pyruvate-lyase (carboxylating) | H+ + Pyruvate + Glyceraldehyde3-phosphate -> CO2 + 1-deoxy-D-xylulose5-phosphate | cytosol | 2.2.1.7 | CP011968_1_1154 | -
rxn03958_c0: 1-Deoxy-D-xylulose-5-phosphate isomeroreductase | NADP + 2-C-methyl-D-erythritol4-phosphate <-> H+ + NADPH + 1-deoxy-D-xylulose5-phosphate | cytosol | 1.1.1.267 | CP011968_1_2075 or CP011968_1_2368 | -
rxn11409_c0: dTDP-4-amino-4,6-dideoxy-D-glucose acetyltransferase | Acetyl-CoA + dTDP-4-amino-4,6-dideoxy-D-galactose -> H+ + CoA + dTDP-4-acetamido-4,6-dideoxy-D-galactose | cytosol | 4.6.1.12 | CP011968_1_1128 or CP011968_1_51 | -
rxn13773_c0: Isopentenyl phosphate isomerase | Isopentenyl phosphate <-> DMAP | cytosol | 5.3.3.2 | - | -

Genes: CP011968_1_50, CP011968_1_3492, CP011968_1_1154, CP011968_1_51, CP011968_1_2075, CP011968_1_2368, CP011968_1_1803, CP011968_1_2073, CP011968_1_1128